lipid IVA biosynthesis (P. putida) in Roseicyclus elongatus
Subsystem of Roseibacterium-elongatum (paromita98/RECONSTRUCTION-OF-GENOME-SCALE-METABOLIC-MODEL), a genome-scale metabolic model of Roseicyclus elongatus. It holds 6 reactions and 3 genes.

1. (R)-3-Hydroxytetradecanoly-[acyl-carrier-protein]:UDP-N-acetyl-glucosamine 3-O-(3-hydroxytetradecanoyl)transferase (rxn06729_c0), EC 2.3.1.129
   UDP-N-acetylglucosamine + HMA -> UDP-3-O-(beta-hydroxymyristoyl)-N-acetylglucosamine + ACP  (cytosol)
   Genes: NZ_CP004372_1_2600964_2601746

2. UDP-3-O-[(3R)-3-hydroxymyristoyl]-N-acetylglucosamine amidohydrolase (rxn03146_c0), EC 3.5.1.108
   H2O + UDP-3-O-(beta-hydroxymyristoyl)-N-acetylglucosamine <-> Acetate + UDP-3-O-(beta-hydroxymyristoyl)-D-glucosamine  (cytosol)
   Genes: NZ_CP004372_1_3288502_3287651

3. (3R)-3-hydroxymyristoyl-[acyl-carrier protein]:UDP-3-O-[(3R)-3-hydroxymyristoyl]-alpha-D-glucosamine N-acetyltransferase (rxn06723_c0), EC 2.3.1.191
   UDP-3-O-(beta-hydroxymyristoyl)-D-glucosamine + HMA -> H+ + UDP-2,3-bis(3-hydroxytetradecanoyl)glucosamine + ACP  (cytosol)

4. UDP-2,3-bis[(3R)-3-hydroxymyristoyl]-alpha-D-glucosamine 2,3-bis[(3R)-3-hydroxymyristoyl]-beta-D-glucosaminyl 1-phosphate phosphohydrolase (rxn03130_c0), EC 3.6.1.54
   H2O + UDP-2,3-bis(3-hydroxytetradecanoyl)glucosamine -> 2 H+ + UMP + Lipid X  (cytosol)

5. UDP-2,3-bis(3-hydroxytetradecanoyl)glucosamine:2,3-bis-(3-hydroxytetradecanoyl)-alpha-D-glucosaminyl-1-phosphate 2,3-bis(3-hydroxytetradecanoyl)-glucosaminyltransferase (rxn03159_c0), EC 2.4.1.182
   UDP-2,3-bis(3-hydroxytetradecanoyl)glucosamine + Lipid X <-> UDP + Lipid A disaccharide  (cytosol)

6. ATP:2,3,2',3'-tetrakis(3-hydroxytetradecanoyl)-D-glucosaminyl-beta-D-1,6-glucosaminyl-alpha-phosphate 4-O'-phosphotransferase (rxn03181_c0), EC 2.7.1.130
   ATP + Lipid A disaccharide -> H+ + ADP + Lipid IV(A)  (cytosol)
   Genes: NZ_CP004372_1_840692_841669

Genes: NZ_CP004372_1_3288502_3287651, NZ_CP004372_1_840692_841669, NZ_CP004372_1_2600964_2601746